Butanoate metabolism in Limosilactobacillus reuteri
Subsystem of Lactobacillus reuteri strain 107e (Tjmoutinho/Lactobacillus), a genome-scale metabolic model of Limosilactobacillus reuteri. It holds 3 reactions and 2 genes.
The model file names no subsystems; reactions are grouped by the subsystem or pathway that their identifiers have in BiGG, VMH, KEGG or MetaCyc, so a group may be only a fragment of its pathway.

1. (R,R)-Butane-2,3-diol:NAD+ oxidoreductase (rxn02112_c), EC 1.1.1.4
   NAD + BDOH ⇌ NADH + H+ + ACTN  (cytosol)
   Genes: 1598_._336_._peg_._1304

2. (R)-Acetoin racemase (rxn02115_c), EC 5.1.2.4
   ACTN ⇌ (S)-Acetoin  (cytosol)
   Genes: 1598_._336_._peg_._2250

3. Acetoin:NAD+ oxidoreductase (rxn01685_c), EC 1.1.1.-, 1.1.1.304, 1.1.1.5
   NAD + ACTN ⇌ NADH + H+ + DTYL  (cytosol)
   Genes: 1598_._336_._peg_._1304

Genes: 1598_._336_._peg_._1304, 1598_._336_._peg_._2250